Pathway: Cell cycle - Caulobacter - Brucella canis HSK A52141
KEGG pathway bsk04112
Organism: Brucella canis HSK A52141 (Prokaryotes > Bacteria > Alphaproteobacteria > Brucella)
Derived from the reference map by orthology, which does not show that the pathway is active here.
Class: Cellular Processes > Cell growth and death

Cell cycle progression of Caulobacter crescentus is implemented by an elaborate transcriptional regulatory network. During the life cycle, Caulobacter divides asymmetrically producing two distinct cell types with specialized development programs. The sessile stalked cell immediately initiates a new round of division cycle, whereas the motile swarmer cell remains in the G1 phase for a defined interval before differentiating into the stalked cell and entering into the S phase. The division process is centered around three master regulator proteins, DnaA, GcrA, and CtrA. DnaA and GcrA together drive the synthesis of proteins needed to complete DNA replication. CtrA controls the transcription of a diverse group of genes, which are required for essential morphological, metabolic, and cell cycle events.

Interactions and regulation (reference wiring, genes placed by orthology)
* Key: -> activation, -| inhibition, => induced expression, =| repressed expression, --- binding, -+- dissociation, ..> indirect effect, -/- lost interaction, ... state change.
* BCA52141_I0721 [pleC] -> BCA52141_II0302 [pleD] (phosphorylation)
* BCA52141_I0721 [pleC] -| BCA52141_II0301 [divK] (dephosphorylation)
* BCA52141_I0721 [pleC] --- BCA52141_I0789 [divJ]
* BCA52141_II0301 [divK] -| BCA52141_I0069 [cckA]
* BCA52141_I0069 [cckA] -> BCA52141_I2632 [chpT] (phosphorylation)
* BCA52141_I2632 [chpT] -> BCA52141_I2630 [ctrA] (phosphorylation)
* BCA52141_I2632 [chpT] -| BCA52141_II1172 [cpdR] (phosphorylation)
* BCA52141_I2630 [ctrA] => BCA52141_II0301 [divK]; BCA52141_I2897 [ftsQ]; BCA52141_I2901 [ftsZ]; BCA52141_I2900 [ftsA]; BCA52141_I2892 [ftsW]; BCA52141_I2893 [murG]; BCA52141_I0904 [ccrM]; BCA52141_II0302 [pleD]
* BCA52141_I0789 [divJ] -> BCA52141_II0301 [divK]; BCA52141_II0302 [pleD] (phosphorylation)
* BCA52141_I1699 [dnaA] => BCA52141_I0972 [dnaB]
* BCA52141_I3402 [lon] -| BCA52141_I0904 [ccrM]
* the complex of BCA52141_I3398 [clpP] + BCA52141_I3400 [clpX] -| BCA52141_I2630 [ctrA]
* the complex of BCA52141_I3398 [clpP] + BCA52141_I3400 [clpX] -| BCA52141_II1172 [cpdR]

Genes
* BCA52141_I3402: ATP-dependent protease La [K01338; EC 3.4.21.53]
* BCA52141_I3398: ATP-dependent Clp protease proteolytic subunit [K01358; EC 3.4.21.92]
* BCA52141_I1699: chromosomal replication initiator protein DnaA [K02313]
* BCA52141_I0972: replicative DNA helicase [K02314; EC 5.6.2.3]
* BCA52141_II0302: response regulator PleD [K02488; EC 2.7.7.65]
* BCA52141_I2893: UDP-N-acetylglucosamine:LPS N-acetylglucosamine transferase [K02563; EC 2.4.1.227]
* BCA52141_I2901: cell division protein FtsZ [K03531]
* BCA52141_I3400: ATP-dependent Clp protease, ATP-binding subunit ClpX [K03544]
* BCA52141_I2892: cell division protein FtsW [K03588; EC 2.4.99.28]
* BCA52141_I2897: cell division protein FtsQ [K03589]
* BCA52141_I2900: cell division protein FtsA [K03590]
* BCA52141_I0721: PAS domain S-box-containing protein [K07716; EC 2.7.13.3]
* BCA52141_I0789: two-component system protein [K11357; EC 2.7.13.3]
* BCA52141_II0301: polar differentiation response regulator [K11443]
* BCA52141_I3329: membrane-associated zinc metalloprotease, putative [K11749; EC 3.4.24.-]
* BCA52141_I0904: Modification methylase HinfI [K13581; EC 2.1.1.72]
* BCA52141_I2630: Response regulators consisting of a CheY-like receiver domain and a winged-helix DNA-binding domain protein [K13584]
* BCA52141_I0069: sensory box histidine kinase/response regulator [K13587; EC 2.7.13.3]
* BCA52141_I2632: hypothetical protein [K13588]
* BCA52141_II1172: response regulator receiver protein [K13589]
